ribose phosphorylation in an organism or community that the file does not name
Subsystem of GCA_000018045.1 (dienerlab/2026_strain_course), a genome-scale metabolic model of an organism or community that the file does not name. It holds 3 reactions and 3 genes.

reaction | equation | compartment | EC | gene rule | PMID
rxn00772_c0: ATP:D-ribose 5-phosphotransferase | ATP + D-Ribose → H+ + ADP + ribose-5-phosphate | cytosol | 2.7.1.15 | CP000822_1_80 | -
rxn01987_c0: Deoxyribokinase | ATP + Thyminose → H+ + ADP + deoxyribose-5-phosphate | cytosol | 2.7.1.15 | - | -
rxn11775_c0: D-ribose pyranase | Ribose ⇌ beta-D-Ribofuranose | cytosol | 5.4.99.62 | CP000822_1_3470 or CP000822_1_76 | -

Genes: CP000822_1_80, CP000822_1_3470, CP000822_1_76